One subsystem of P1_B8 (Mvgnu/glyclact), a genome-scale metabolic model of an organism or community that the file does not name: 16 reactions and 20 genes.
The model file names no subsystems; reactions are grouped by the subsystem or pathway that their identifiers have in BiGG, VMH, KEGG or MetaCyc, so a group may be only a fragment of its pathway.

reaction | equation | compartment | EC | gene rule | PMID
Alkaline phosphatase (Dihydroneopterin) | 2-Amino-4-hydroxy-6-(erythro-1,2,3-trihydroxypropyl)dihydropteridine triphosphate + 3 H2O -> Dihydroneopterin + 2 H+ + 3 Phosphate | cytosol | - | MOOJMJEB_00950 | -
ATP:GTP 3'-diphosphotransferase | ATP + GTP -> AMP + Guanosine 3'-diphosphate 5'-triphosphate + H+ | cytosol | 2.7.6.5 | MOOJMJEB_01760 | -
6-hydroxymethyl-dihydropterin pyrophosphokinase | 6-hydroxymethyl dihydropterin + ATP -> 6-hydroxymethyl-dihydropterin pyrophosphate + AMP + H+ | cytosol | - | MOOJMJEB_05921 | -
Lipoate-ATP adenylate transferase | ATP + H+ + Lipoate -> Lipoyl-AMP + Diphosphate | cytosol | - | MOOJMJEB_05277 | -
NAD kinase | ATP + NAD+ -> ADP + NADP+ + H+ | cytosol | - | MOOJMJEB_01963 | -
Nucleotide phosphatase | Nicotinate D-ribonucleoside + Phosphate <-> Nicotinate + Alpha-D-Ribose 1-phosphate + H+ | cytosol | - | MOOJMJEB_00822 | -
Purine-nucleoside phosphorylase | Phosphate + N Ribosylnicotinamide <-> Nicotinamide + Alpha-D-Ribose 1-phosphate + H+ | cytosol | - | MOOJMJEB_00822 | -
Riboflavin synthase | 4-(1-D-Ribitylamino)-5-aminouracil + 3,4-dihydroxy-2-butanone 4-phosphate -> 6,7-Dimethyl-8-(1-D-ribityl)lumazine + 2 H2O + Phosphate | cytosol | - | MOOJMJEB_01170 | -
Staphyloferrin A Mediated Iron Acquisition | Fe2+ + Staphyloferrin A <-> Iron bound extracellular staphyloferrin A | extracellular space | - | MOOJMJEB_00936 | -
Staphyloferrin B Mediated Iron Acquisition | Fe2+ + Staphyloferrin B <-> Iron bound extracellular staphyloferrin B | extracellular space | - | MOOJMJEB_00936 | -
Hydrogen peroxide reductase (thioredoxin) | Hydrogen peroxide + Reduced thioredoxin -> 2 H2O + Oxidized thioredoxin | cytosol | 1.11.1.15, 1.11.1.16 | MOOJMJEB_02037 or MOOJMJEB_02400 or MOOJMJEB_05392 or (MOOJMJEB_00416 and MOOJMJEB_01135) or (MOOJMJEB_02400 and MOOJMJEB_05392) | -
Thiazole phosphate synthesis | ATP + L-Cysteine + 1-deoxy-D-xylulose 5-phosphate + L-Tyrosine -> 4-Hydroxy-benzyl alcohol + 4-Methyl-5-(2-phosphoethyl)-thiazole + L-Alanine + AMP + CO2 + H2O + Diphosphate + H+ | cytosol | - | MOOJMJEB_02153 | -
Thiamine diphosphokinase | ATP + Thiamin -> AMP + Thiamine diphosphate + H+ | cytosol | - | MOOJMJEB_02546 | -
Glycine-cleavage complex | GcvH N6-(lipoyl)lysine + Glycine + H+ -> CO2 + S-Aminomethyldihydrolipoylprotein (gcvH) | cytosol | - | MOOJMJEB_02287 and MOOJMJEB_02288 and MOOJMJEB_04692 | -
Glycine cleavage complex | S-Aminomethyldihydrolipoylprotein (gcvH) + 5,6,7,8-Tetrahydrofolate -> Dihydrolipolprotein (gcvH) + 5,10-Methylenetetrahydrofolate + Ammonium | cytosol | - | MOOJMJEB_02286 and MOOJMJEB_04692 | -
Glycine-cleavage complex | Dihydrolipolprotein (gcvH) + NAD+ <-> GcvH N6-(lipoyl)lysine + H+ + NADH | cytosol | - | MOOJMJEB_01120 and MOOJMJEB_04692 | -

Subsystem: Cofactor and Prosthetic Group Metabolism